868_or_mb1_mdr_rdr_dp_mb2_lib_bz_fix (JorgeAEP/JorgeEspejel_MasterThesis): Cofactor and Prosthetic Group Biosynthesis
Organism: an organism or community that the file does not name
112 reactions and 114 genes.
The model file names no subsystems; reactions are grouped by the subsystem or pathway that their identifiers have in BiGG, VMH, KEGG or MetaCyc, so a group may be only a fragment of its pathway.

reaction | equation | compartment | EC | gene rule | PMID
Acyl-carrier protein synthase | Apoprotein + CoA → Acyl carrier protein + Adenosine 3',5'-bisphosphate | cytosol | 2.7.8.7 | NCJNGA_01967 | -
4-amino-4-deoxychorismate synthase | Chorismate + L-Glutamine → 4-amino-4-deoxychorismate + L-Glutamate | cytosol | 2.6.1.85 | NCJNGA_01248 or NCJNGA_02901 | -
4-aminobenzoate synthase | 4-amino-4-deoxychorismate → 4-Aminobenzoate + H+ + Pyruvate | cytosol | 4.1.3.38 | NCJNGA_02901 | -
1-deoxy-D-xylulose 5-phosphate synthase | Glyceraldehyde 3-phosphate + H+ + Pyruvate → CO2 + 1-deoxy-D-xylulose 5-phosphate | cytosol | 2.2.1.7 | NCJNGA_04246 | -
1-deoxy-D-xylulose reductoisomerase | 1-deoxy-D-xylulose 5-phosphate + H+ + NADPH → 2-C-methyl-D-erythritol 4-phosphate + NADP+ | cytosol | 1.1.1.267 | NCJNGA_02280 | -
2-C-methyl-D-erythritol 4-phosphate cytidylyltransferase | 2-C-methyl-D-erythritol 4-phosphate + CTP + H+ → 4-(cytidine 5'-diphospho)-2-C-methyl-D-erythritol + Diphosphate | cytosol | 2.7.7.60 | NCJNGA_03824 | -
4-(cytidine 5'-diphospho)-2-C-methyl-D-erythritol kinase | 4-(cytidine 5'-diphospho)-2-C-methyl-D-erythritol + ATP → 2-phospho-4-(cytidine 5'-diphospho)-2-C-methyl-D-erythritol + ADP + H+ | cytosol | 2.7.1.148 | NCJNGA_04856 | -
2-C-methyl-D-erythritol 2,4-cyclodiphosphate synthase | 2-phospho-4-(cytidine 5'-diphospho)-2-C-methyl-D-erythritol → 2-C-methyl-D-erythritol 2,4-cyclodiphosphate + CMP | cytosol | 4.6.1.12 | NCJNGA_03822 | -
2C-methyl-D-erythritol 2,4 cyclodiphosphate dehydratase | 2-C-methyl-D-erythritol 2,4-cyclodiphosphate + NADH → 1-hydroxy-2-methyl-2-(E)-butenyl 4-diphosphate + H2O + NAD+ | cytosol | - | NCJNGA_02256 | -
1-hydroxy-2-methyl-2-(E)-butenyl 4-diphosphate reductase (dmpp) | 1-hydroxy-2-methyl-2-(E)-butenyl 4-diphosphate + H+ + NADH → Dimethylallyl diphosphate + H2O + NAD+ | cytosol | 1.17.1.2 | NCJNGA_02418 or NCJNGA_03873 | -
Dimethylallyltranstransferase | Dimethylallyl diphosphate + Isopentenyl diphosphate → Geranyl diphosphate + Diphosphate | cytosol | 2.5.1.1 | NCJNGA_04247 | -
Geranyltranstransferase | Geranyl diphosphate + Isopentenyl diphosphate → Farnesyl diphosphate + Diphosphate | cytosol | 2.5.1.10 | NCJNGA_04247 | -
Heme O synthase | Farnesyl diphosphate + H2O + Protoheme → Heme O C49H56FeN4O5 + Diphosphate | cytosol | 2.5.1.- | NCJNGA_01619 | -
Octaprenyl pyrophosphate synthase | Farnesyl diphosphate + 5 Isopentenyl diphosphate → All-trans-Octaprenyl diphosphate + 5 Diphosphate | cytosol | 2.5.1.90 | NCJNGA_01751 | -
1,4-dihydroxy-2-naphthoate octaprenyltransferase | 1,4-Dihydroxy-2-naphthoate + All-trans-Octaprenyl diphosphate → 2-Demethylmenaquinone 8 + CO2 + H+ + Diphosphate | cytosol | - | - | -
S-adenosylmethione:2-demethylmenaquinone methyltransferase | 2-Demethylmenaquinone 8 + S-Adenosyl-L-methionine → S-Adenosyl-L-homocysteine + H+ + Menaquinone 8 | cytosol | - | NCJNGA_02021 or NCJNGA_02349 | -
L-aspartate oxidase | L-Aspartate + Menaquinone 8 → H+ + Iminoaspartate + Menaquinol 8 | cytosol | - | NCJNGA_01914 | -
Quinolinate synthase | Dihydroxyacetone phosphate + Iminoaspartate → 2 H2O + Phosphate + Quinolinate | cytosol | 2.5.1.72 | NCJNGA_01916 | -
Nicotinate-nucleotide diphosphorylase (carboxylating) | 2 H+ + 5-Phospho-alpha-D-ribose 1-diphosphate + Quinolinate → CO2 + Nicotinate D-ribonucleotide + Diphosphate | cytosol | 2.4.2.19 | NCJNGA_00813 | -
Hydroxybenzoate octaprenyltransferase | 4-Hydroxybenzoate + All-trans-Octaprenyl diphosphate → 3-Octaprenyl-4-hydroxybenzoate + Diphosphate | cytosol | 2.5.1.39 | NCJNGA_00733 | -
Octaprenyl-hydroxybenzoate decarboxylase | 3-Octaprenyl-4-hydroxybenzoate + H+ → 2-Octaprenylphenol + CO2 | cytosol | 4.1.1.98 | NCJNGA_01759 or NCJNGA_03410 or (NCJNGA_01759 and NCJNGA_03410) | -
2-Octaprenylphenol hydroxylase | 2-Octaprenylphenol + 0.5 O2 → 2-Octaprenyl-6-hydroxyphenol | cytosol | - | NCJNGA_02059 | -
1-hydroxy-2-methyl-2-(E)-butenyl 4-diphosphate reductase (ipdp) | 1-hydroxy-2-methyl-2-(E)-butenyl 4-diphosphate + H+ + NADH → H2O + Isopentenyl diphosphate + NAD+ | cytosol | 1.17.1.2 | NCJNGA_02418 or NCJNGA_03873 | -
Pyridoxine 5'-phosphate synthase | 1-deoxy-D-xylulose 5-phosphate + NAD+ + O-Phospho-4-hydroxy-L-threonine → CO2 + 2 H2O + H+ + NADH + Pyridoxine 5'-phosphate + Phosphate | cytosol | - | NCJNGA_00505 or NCJNGA_01966 or NCJNGA_04693 or (NCJNGA_01966 and NCJNGA_04693) | -
Pyridoxine 5'-phosphate oxidase | O2 + Pyridoxine 5'-phosphate → Hydrogen peroxide + Pyridoxal 5'-phosphate | cytosol | 1.4.3.5 | NCJNGA_03400 | -
D-alanine transaminase | D-Alanine + Pyridoxal 5'-phosphate → Pyridoxamine 5'-phosphate + Pyruvate | cytosol | - | NCJNGA_01249 or NCJNGA_03412 or (NCJNGA_01249 and NCJNGA_03412) | -
Pyridoxamine 5'-phosphate oxidase | H2O + O2 + Pyridoxamine 5'-phosphate → Hydrogen peroxide + Ammonium + Pyridoxal 5'-phosphate | cytosol | 1.4.3.5 | NCJNGA_03400 | -
Alanine transaminase | L-Alanine + Pyridoxal 5'-phosphate → Pyridoxamine 5'-phosphate + Pyruvate | cytosol | - | NCJNGA_01249 or NCJNGA_03412 or (NCJNGA_01249 and NCJNGA_03412) | -
Pyridoxine 5-phosphate phosphatase | H2O + Pyridoxine 5'-phosphate → Phosphate + Pyridoxine | cytosol | 3.1.3.74 | NCJNGA_04010 | -
Thiazole phosphate synthesis | ATP + L-Cysteine + 1-deoxy-D-xylulose 5-phosphate + L-Tyrosine → 4-Hydroxy-benzyl alcohol + 4-Methyl-5-(2-phosphoethyl)-thiazole + L-Alanine + AMP + CO2 + H2O + H+ + Diphosphate | cytosol | - | NCJNGA_00244 or NCJNGA_02377 or NCJNGA_03489 or NCJNGA_05112 or (NCJNGA_02089 and NCJNGA_05112) or (NCJNGA_03489 and NCJNGA_05112) or (NCJNGA_02089 and NCJNGA_03489 and NCJNGA_05112) or (NCJNGA_02089 and NCJNGA_03489 and NCJNGA_05111 and NCJNGA_05112) | -
Thiamine-phosphate diphosphorylase | 2-Methyl-4-amino-5-hydroxymethylpyrimidine diphosphate + 4-Methyl-5-(2-phosphoethyl)-thiazole + H+ → Diphosphate + Thiamin monophosphate | cytosol | 2.5.1.3 | - | -
Thiamine-phosphate kinase | ATP + Thiamin monophosphate → ADP + Thiamine diphosphate | cytosol | 2.7.4.16 | NCJNGA_00244 | -
Thiamin pyrophosphatase | H2O + Thiamine diphosphate → H+ + Phosphate + Thiamin monophosphate | cytosol | 3.6.1.-, 3.6.1.15 | NCJNGA_00327 or NCJNGA_03885 | -
Biotin synthase (ala-L producing) | L-Cysteine + Dethiobiotin ⇌ L-Alanine + Biotin + 2 H+ | cytosol | - | - | -
Dihydrofolate synthase | ATP + Dihydropteroate + L-Glutamate → ADP + 7,8-Dihydrofolate + H+ + Phosphate | cytosol | 6.3.2.12, 6.3.2.17 | NCJNGA_03067 | -
Dihydrofolate reductase | 7,8-Dihydrofolate + H+ + NADPH ⇌ NADP+ + 5,6,7,8-Tetrahydrofolate | cytosol | 1.5.1.3 | NCJNGA_02141 or NCJNGA_03387 or NCJNGA_03762 | -
Gamma-glutamylcysteine synthetase | ATP + L-Cysteine + L-Glutamate → ADP + Gamma-L-Glutamyl-L-cysteine + H+ + Phosphate | cytosol | 6.3.2.2 | - | -
Glutathione synthetase | ATP + Gamma-L-Glutamyl-L-cysteine + Glycine → ADP + Reduced glutathione + H+ + Phosphate | cytosol | 6.3.2.3 | NCJNGA_01102 | -
Formaldehyde glutathione ligase (spontaneous) | Formaldehyde + Reduced glutathione ⇌ Hydroxymethylglutathione | cytosol | 4.4.1.22 | none (spontaneous) | -
Formaldehyde dehydrogenase | Hydroxymethylglutathione + NAD+ ⇌ S-Formylglutathione + H+ + NADH | cytosol | 1.1.1.284 | NCJNGA_01108 | -
S-Formylglutathione hydralase | S-Formylglutathione + H2O → Formate + Reduced glutathione + H+ | cytosol | 3.1.2.12 | NCJNGA_01109 | -
Glutathione oxidoreductase | Oxidized glutathione + H+ + NADPH ⇌ 2 Reduced glutathione + NADP+ | cytosol | 1.8.1.7 | NCJNGA_01830 | -
Glutamyl-tRNA synthetase | ATP + L-Glutamate + TRNA (Glu) → AMP + L-Glutamyl-tRNA(Glu) + Diphosphate | cytosol | 6.1.1.17, 6.1.1.24 | NCJNGA_03071 | -
Glutamyl-tRNA reductase | L-Glutamyl-tRNA(Glu) + H+ + NADPH → L-Glutamate 1-semialdehyde + NADP+ + TRNA (Glu) | cytosol | 1.2.1.70 | NCJNGA_01764 | -
Glutamate-1-semialdehyde aminotransferase | L-Glutamate 1-semialdehyde ⇌ 5-Amino-4-oxopentanoate | cytosol | 5.4.3.8 | NCJNGA_01811 | -
Porphobilinogen synthase | 2 5-Amino-4-oxopentanoate → 2 H2O + H+ + Porphobilinogen | cytosol | 4.2.1.24 | NCJNGA_00035 | -
Hydroxymethylbilane synthase | H2O + 4 Porphobilinogen → Hydroxymethylbilane + 4 Ammonium | cytosol | 2.5.1.61, 4.3.1.8 | NCJNGA_02474 | -
Uroporphyrinogen-III synthase | Hydroxymethylbilane → H2O + Uroporphyrinogen III | cytosol | 4.2.1.75 | NCJNGA_02475 | -
Uroporphyrinogen methyltransferase | 2 S-Adenosyl-L-methionine + Uroporphyrinogen III → 2 S-Adenosyl-L-homocysteine + Dihydrosirohydrochlorin + H+ | cytosol | 2.1.1.107 | NCJNGA_02476 or NCJNGA_04489 or NCJNGA_05151 | -
Sirohydrochlorin dehydrogenase (NAD) | Dihydrosirohydrochlorin + NAD+ → H+ + NADH + Sirohydrochlorin | cytosol | 1.3.1.76 | NCJNGA_04489 | -
Sirohydrochlorin ferrochelatase | Fe2+ + Sirohydrochlorin → 3 H+ + Siroheme | cytosol | 4.99.1.4 | NCJNGA_04489 | -
Uroporphyrinogen decarboxylase (uroporphyrinogen III) | 4 H+ + Uroporphyrinogen III → 4 CO2 + Coproporphyrinogen III | cytosol | 4.1.1.37 | NCJNGA_01153 | -
Coproporphyrinogen oxidase (O2 required) | Coproporphyrinogen III + 2 H+ + O2 → 2 CO2 + 2 H2O + Protoporphyrinogen IX | cytosol | 1.3.3.3 | NCJNGA_02365 | -
Protoporphyrinogen oxidase (aerobic) | 1.5 O2 + Protoporphyrinogen IX → 3 H2O + Protoporphyrin | cytosol | 1.3.3.4 | NCJNGA_00033 or NCJNGA_01762 | -
Ferrochelatase | Fe2+ + Protoporphyrin → 2 H+ + Protoheme | cytosol | 4.99.1.1 | NCJNGA_02316 | -
Oxygen Independent coproporphyrinogen-III oxidase | 2 S-Adenosyl-L-methionine + Coproporphyrinogen III → 2 CO2 + 2 5'-Deoxyadenosine + 2 L-Methionine + Protoporphyrinogen IX | cytosol | 1.3.98.3, 1.3.99.22 | NCJNGA_02681 or NCJNGA_03884 | -
5'-deoxyadenosine nuclosidase | 5'-Deoxyadenosine + H2O → 5'-deoxyribose + Adenine | cytosol | - | - | -
O-Phospho-4-hydroxy-L-threonine:2-oxoglutarate aminotransferase | L-Glutamate + 2-Oxo-3-hydroxy-4-phosphobutanoate ⇌ 2-Oxoglutarate + O-Phospho-4-hydroxy-L-threonine | cytosol | 2.6.1.52 | NCJNGA_02422 | -
Adenosyl cobinamide kinase | Adenosyl cobinamide + ATP → Adenosyl cobinamide phosphate + ADP + H+ | cytosol | 2.7.1.156 | NCJNGA_04872 | -
S-adenosylmethione:2-demthylmenaquinole methyltransferase (menaquinone 8) | 2-Demethylmenaquinol 8 + S-Adenosyl-L-methionine → S-Adenosyl-L-homocysteine + H+ + Menaquinol 8 | cytosol | 2.1.1.163 | NCJNGA_02021 | -
4-amino-2-methyl-5-phosphomethylpyrimidine synthetase | 5-amino-1-(5-phospho-D-ribosyl)imidazole + H2O + NAD+ → 4-Amino-2-methyl-5-phosphomethylpyrimidine + 2 Formate + 3 H+ + NADH | cytosol | - | NCJNGA_05109 | -
Phosphomethylpyrimidine kinase | 4-Amino-2-methyl-5-phosphomethylpyrimidine + ATP → 2-Methyl-4-amino-5-hydroxymethylpyrimidine diphosphate + ADP | cytosol | 2.7.4.7 | NCJNGA_01812 | -
2-Methyl-4-amino-5-hydroxymethylpyrimidine diphosphatase | 2-Methyl-4-amino-5-hydroxymethylpyrimidine diphosphate + H2O → 4-Amino-2-methyl-5-phosphomethylpyrimidine + H+ + Phosphate | cytosol | - | NCJNGA_00327 | -
L-aspartate oxidase | L-Aspartate + Ubiquinone-8 → H+ + Iminoaspartate + Ubiquinol-8 | cytosol | - | NCJNGA_01914 | -
L-aspartate oxidase | L-Aspartate + Fumarate → H+ + Iminoaspartate + Succinate | cytosol | 1.5.99 | NCJNGA_01914 | -
L-aspartate oxidase | L-Aspartate + O2 → Hydrogen peroxide + H+ + Iminoaspartate | cytosol | 1.4.3.16 | NCJNGA_01914 | -
Biotin synthase | S-Adenosyl-L-methionine + Dethiobiotin + Sulfur → Biotin + 5'-Deoxyadenosine + H+ + L-Methionine | cytosol | 2.8.1.6 | NCJNGA_05083 | -
Chorismate pyruvate lyase | Chorismate → 4-Hydroxybenzoate + Pyruvate | cytosol | 4.1.3.40 | NCJNGA_00726 | -
3,4-Dihydroxy-2-butanone-4-phosphate synthase | D-Ribulose 5-phosphate → 3,4-dihydroxy-2-butanone 4-phosphate + Formate + H+ | cytosol | 4.1.99.12 | NCJNGA_03421 or NCJNGA_03573 or NCJNGA_04840 | -
Riboflavin synthase | 4-(1-D-Ribitylamino)-5-aminouracil + 3,4-dihydroxy-2-butanone 4-phosphate → 6,7-Dimethyl-8-(1-D-ribityl)lumazine + 2 H2O + Phosphate | cytosol | 2.5.1.78, 2.5.1.9 | NCJNGA_02816 or NCJNGA_03422 | -
Riboflavin synthase | 2 6,7-Dimethyl-8-(1-D-ribityl)lumazine → 4-(1-D-Ribitylamino)-5-aminouracil + Riboflavin | cytosol | 2.5.1.9 | NCJNGA_02816 or NCJNGA_03422 | -
Riboflavin kinase | ATP + Riboflavin → H+ + ADP + FMN | cytosol | 2.7.1.26 | NCJNGA_02874 | -
FMN adenylyltransferase | ATP + FMN + H+ → FAD + Diphosphate | cytosol | 2.7.7.2 | NCJNGA_02874 or NCJNGA_04434 | -
FMN reductase | FMN + H+ + NADH → Reduced FMN + NAD+ | cytosol | 1.5.1.-, 1.5.1.36, 1.5.1.39, 1.5.1.41, 1.5.1.42 | NCJNGA_00524 or NCJNGA_03231 | -
FMN reductase | FMN + H+ + NADPH → Reduced FMN + NADP+ | cytosol | 1.5.1.-, 1.5.1.38, 1.5.1.39 | NCJNGA_00524 or NCJNGA_03238 | -
Dihydromonapterin reductase | Dihydromonapterin + H+ + NADPH → NADP+ + Tetrahydromonapterin | cytosol | - | - | -
Erythrose 4-phosphate dehydrogenase | D-Erythrose 4-phosphate + H2O + NAD+ ⇌ 4-Phospho-D-erythronate + 2 H+ + NADH | cytosol | 1.2.1.72 | NCJNGA_00173 | -
Erythronate 4-phosphate (4per) dehydrogenase | 4-Phospho-D-erythronate + NAD+ ⇌ H+ + NADH + 2-Oxo-3-hydroxy-4-phosphobutanoate | cytosol | 1.1.1.290 | NCJNGA_04919 | -
GDP diphosphokinase | ATP + GDP → AMP + H+ + Guanosine 3',5'-bis(diphosphate) | cytosol | 2.7.6.5 | NCJNGA_02486 or NCJNGA_03816 | -
Guanosine-3',5'-bis(diphosphate) 3'-diphosphatase | H2O + Guanosine 3',5'-bis(diphosphate) → GDP + Diphosphate | cytosol | 3.1.7.2 | NCJNGA_02486 | -
Glutathione hydralase (periplasmic) | Reduced glutathione + H2O → Cys Gly + L-Glutamate | periplasm | 3.4.19.13 | NCJNGA_04505 | -
GTP cyclohydrolase I | GTP + H2O → 2-Amino-4-hydroxy-6-(erythro-1,2,3-trihydroxypropyl)dihydropteridine triphosphate + Formate + H+ | cytosol | 3.5.4.16 | NCJNGA_00156 | -
Dihydroneopterin triphosphate pyrophosphatase | 2-Amino-4-hydroxy-6-(erythro-1,2,3-trihydroxypropyl)dihydropteridine triphosphate + H2O → Dihydroneopterin monophosphate + H+ + Diphosphate | cytosol | 3.6.1.67 | NCJNGA_00353 or NCJNGA_01756 or NCJNGA_02068 or NCJNGA_04447 or NCJNGA_04703 | -
Dihydroneopterin monophosphate dephosphorylase | Dihydroneopterin monophosphate + H2O → Dihydroneopterin + Phosphate | cytosol | 3.6.1.- | NCJNGA_00353 or NCJNGA_01756 or NCJNGA_04447 | -
GTP cyclohydrolase II (25drapp) | GTP + 3 H2O → 2,5-Diamino-6-(ribosylamino)-4-(3H)-pyrimidinone 5'-phosphate + Formate + 2 H+ + Diphosphate | cytosol | 3.5.4.25 | NCJNGA_03421 or NCJNGA_04840 | -
Diaminohydroxyphosphoribosylaminopryrimidine deaminase (25drapp) | 2,5-Diamino-6-(ribosylamino)-4-(3H)-pyrimidinone 5'-phosphate + H2O + H+ → 5-Amino-6-(5'-phosphoribosylamino)uracil + Ammonium | cytosol | 3.5.4.26 | NCJNGA_03420 | -
5-amino-6-(5-phosphoribosylamino)uracil reductase | 5-Amino-6-(5'-phosphoribosylamino)uracil + H+ + NADPH → 5-Amino-6-(5'-phosphoribitylamino)uracil + NADP+ | cytosol | 1.1.1.193 | NCJNGA_03420 | -
Pyrimidine phosphatase | 5-Amino-6-(5'-phosphoribitylamino)uracil + H2O → 4-(1-D-Ribitylamino)-5-aminouracil + Phosphate | cytosol | 3.1.3.-, 3.1.3.104 | NCJNGA_01574 or NCJNGA_03422 | -
GTP diphosphokinase | ATP + GTP → AMP + Guanosine 3'-diphosphate 5'-triphosphate + H+ | cytosol | 2.7.6.5 | NCJNGA_03816 | -
Guanosine 3'-diphosphate 5'-triphosphate 3'-diphosphatase | Guanosine 3'-diphosphate 5'-triphosphate + H2O → GTP + Diphosphate | cytosol | 3.1.7.2 | NCJNGA_02486 | -
Guanosine-5'-triphosphate,3'-diphosphate diphosphatase | Guanosine 3'-diphosphate 5'-triphosphate + H2O → H+ + Phosphate + Guanosine 3',5'-bis(diphosphate) | cytosol | 3.6.1.11, 3.6.1.40 | NCJNGA_04255 | -
Hydroxymethylpyrimidine kinase (ATP) | 4-Amino-5-hydroxymethyl-2-methylpyrimidine + ATP → 4-Amino-2-methyl-5-phosphomethylpyrimidine + ADP + H+ | cytosol | 2.7.1.49 | NCJNGA_01812 | -
L threonine kinase | ATP + L-Threonine → ADP + H+ + L-Threonine O-3-phosphate | cytosol | 2.7.1.177 | NCJNGA_00382 | -
L threonine phosphate decarboxylase | H+ + L-Threonine O-3-phosphate → D-1-Aminopropan-2-ol O-phosphate + CO2 | cytosol | 4.1.1.81 | NCJNGA_04884 | -
3-methyl-2-oxobutanoate hydroxymethyltransferase | 3-Methyl-2-oxobutanoate + H2O + 5,10-Methylenetetrahydrofolate → 2-Dehydropantoate + 5,6,7,8-Tetrahydrofolate | cytosol | 2.1.2.11 | NCJNGA_00758 | -
2-dehydropantoate 2-reductase | 2-Dehydropantoate + H+ + NADPH → NADP+ + (R)-Pantoate | cytosol | 1.1.1.169 | NCJNGA_00086 or NCJNGA_02086 or NCJNGA_02204 | -
Pantothenate synthase | Beta-Alanine + ATP + (R)-Pantoate → AMP + H+ + (R)-Pantothenate + Diphosphate | cytosol | 6.3.2.1 | NCJNGA_00759 | -
Pantothenate kinase | ATP + (R)-Pantothenate → D-4'-Phosphopantothenate + ADP + H+ | cytosol | 2.7.1.33 | NCJNGA_05143 | -
Phosphopantothenate-cysteine ligase | D-4'-Phosphopantothenate + CTP + L-Cysteine → N-((R)-4-Phosphopantothenoyl)-L-cysteine + CMP + H+ + Diphosphate | cytosol | 6.3.2.5 | NCJNGA_03735 | -
Phosphopantothenoylcysteine decarboxylase | N-((R)-4-Phosphopantothenoyl)-L-cysteine + H+ → CO2 + Pantetheine 4'-phosphate | cytosol | 4.1.1.36 | NCJNGA_03735 | -
Pantetheine-phosphate adenylyltransferase | ATP + H+ + Pantetheine 4'-phosphate → Dephospho-CoA + Diphosphate | cytosol | 2.7.7.3 | NCJNGA_04892 | -
Dephospho-CoA kinase | ATP + Dephospho-CoA → ADP + CoA + H+ | cytosol | 2.7.1.24 | NCJNGA_01740 | -
NAD diphosphatase | H2O + NAD+ → AMP + 2 H+ + NMN | cytosol | 3.6.1.22, 3.6.1.9 | NCJNGA_03099 or NCJNGA_03667 or NCJNGA_04447 or NCJNGA_04741 | -
Nicotinamide-nucleotide adenylyltransferase | ATP + H+ + NMN → NAD+ + Diphosphate | cytosol | 2.7.7.1, 2.7.7.18 | NCJNGA_02366 or NCJNGA_04447 | -
Nicotinamide-nucleotide amidase | H2O + NMN → Ammonium + Nicotinate D-ribonucleotide | cytosol | 3.5.1.42 | NCJNGA_00242 | -
NMN nucleosidase | H2O + NMN → H+ + Nicotinamide + Alpha-D-Ribose 5-phosphate | cytosol | 3.2.2.14 | NCJNGA_01064 | -
Nicotinamidase | H2O + Nicotinamide → Nicotinate + Ammonium | cytosol | 3.5.1.19 | NCJNGA_02133 or NCJNGA_02472 | -
NAD kinase | ATP + NAD+ → ADP + H+ + NADP+ | cytosol | 2.7.1.23 | NCJNGA_04865 | -
NAD synthase (nh3) | ATP + Deamino-NAD+ + Ammonium → AMP + H+ + NAD+ + Diphosphate | cytosol | 6.3.1.5, 6.3.5.1 | NCJNGA_00328 | -
Naphthoate synthase | O-Succinylbenzoyl-CoA → CoA + 1,4-Dihydroxy-2-naphthoate | cytosol | 4.1.3.36 | NCJNGA_01374 | -
Pyridoxal kinase | ATP + Pyridoxal → ADP + H+ + Pyridoxal 5'-phosphate | cytosol | 2.7.1.35 | - | -
Tyrosine lyase | S-Adenosyl-L-methionine + NADPH + L-Tyrosine → P-Cresol + 5'-Deoxyadenosine + Dehydroglycine + H+ + L-Methionine + NADP+ | cytosol | 4.1.99.19 | NCJNGA_05112 | -

Genes: NCJNGA_00327, NCJNGA_01967, NCJNGA_02901, NCJNGA_01248, NCJNGA_04872, NCJNGA_01249, NCJNGA_03412, NCJNGA_02021, NCJNGA_02349, NCJNGA_05109, NCJNGA_03420, NCJNGA_01914, NCJNGA_05083, NCJNGA_04856, NCJNGA_00726, NCJNGA_02365, NCJNGA_02681, NCJNGA_03884, NCJNGA_03421, NCJNGA_03573, NCJNGA_04840, NCJNGA_02141, NCJNGA_03387, NCJNGA_03762, NCJNGA_03067, NCJNGA_04247, NCJNGA_02418, NCJNGA_03873, NCJNGA_00353, NCJNGA_01756, NCJNGA_04447, NCJNGA_02068, NCJNGA_04703, NCJNGA_01740, NCJNGA_00086, NCJNGA_02086, NCJNGA_02204, NCJNGA_02280, NCJNGA_04246, NCJNGA_00173, NCJNGA_01108, NCJNGA_02316, NCJNGA_02874, NCJNGA_04434, NCJNGA_00524, NCJNGA_03231, NCJNGA_03238, NCJNGA_01811, NCJNGA_02486, NCJNGA_03816, NCJNGA_01764, NCJNGA_03071, NCJNGA_01830, NCJNGA_04505, NCJNGA_01102, NCJNGA_00156, NCJNGA_04255, NCJNGA_00733, NCJNGA_01619, NCJNGA_02474, NCJNGA_01812, NCJNGA_00382, NCJNGA_02256, NCJNGA_03822, NCJNGA_03824, NCJNGA_00758, NCJNGA_03099, NCJNGA_03667, NCJNGA_04741, NCJNGA_04865, NCJNGA_00328, NCJNGA_02366, NCJNGA_00242, NCJNGA_01064, NCJNGA_02133, NCJNGA_02472, NCJNGA_00813, NCJNGA_01374, NCJNGA_01751, NCJNGA_02422, NCJNGA_01759, NCJNGA_03410, NCJNGA_02059, NCJNGA_00759, NCJNGA_03400, NCJNGA_00505, NCJNGA_01966, NCJNGA_04693, NCJNGA_04010, NCJNGA_04919, NCJNGA_01574, NCJNGA_03422, NCJNGA_05143, NCJNGA_00035, NCJNGA_03735, NCJNGA_00033, NCJNGA_01762, NCJNGA_04892, NCJNGA_01916, NCJNGA_02816, NCJNGA_01109, NCJNGA_04489, NCJNGA_03885, NCJNGA_04884, NCJNGA_00244, NCJNGA_02377, NCJNGA_03489, NCJNGA_05112, NCJNGA_02089, NCJNGA_05111, NCJNGA_02476, NCJNGA_05151, NCJNGA_02475, NCJNGA_01153